Caprolactam degradation in Pseudomonas stutzeri (strain DSM 4166 / CMT.9.A)
Subsystem of Path2Models BMID000000142456, a genome-scale metabolic model of Pseudomonas stutzeri (strain DSM 4166 / CMT.9.A). It holds 3 reactions and 6 genes.
The model assigns no subsystems; reactions are grouped by the KEGG pathway of their KEGG reaction, so a group may be only a fragment of its pathway. Arrows are two-way because the pipeline did not curate directions.

- H2O + 2,3-didehydroadipoyl-CoA <=> 3-hydroxyadipyl-CoA in the intracellular. (3S)-3-hydroxyacyl-CoA hydro-lyase (EC 4.2.1.17), encoded by PSTAA_1676 or PSTAA_1948 or PSTAA_2276 or PSTAA_1740.
- H(+) + NADH(2-) + 3-oxoadipyl-CoA(5-) <=> 3-hydroxyadipyl-CoA + NAD(+) in the intracellular. (S)-3-hydroxyacyl-CoA:NAD+ oxidoreductase (EC 1.1.1.157, 1.1.1.35), encoded by PSTAA_0529 or PSTAA_1740.
- H2O + hexano-6-lactone <=> H(+) + 6-hydroxyhexanoate in the intracellular. epsilon-Caprolactone lactonohydrolase (EC 3.1.1.-, 3.1.1.17), encoded by PSTAA_1650.